One subsystem of Agrobacterium_tumefaciens_str._C58_SEED_model (yw595/SEED), a genome-scale metabolic model of Agrobacterium fabrum str. C58: 49 reactions and 44 genes.
The model file names no subsystems; reactions are grouped by the subsystem or pathway that their identifiers have in BiGG, VMH, KEGG or MetaCyc, so a group may be only a fragment of its pathway.

- H2O + 2',3'-Cyclic UMP → 3'-UMP in the cytosol. 2',3'-Cyclic UMP 3'-nucleotidohydrolase (EC 3.1.4.16), encoded by peg.1230.
- ATP + CMP ⇌ ADP + CDP in the cytosol. ATP:CMP phosphotransferase (EC 2.7.4.14, 2.7.4.25), encoded by peg.3921.
- CDP + trdrd → H2O + dCDP + trdox in the cytosol. 2'-Deoxycytidine diphosphate:oxidized-thioredoxin 2'-oxidoreductase (EC 1.17.4.1), encoded by peg.62 and peg.63 and peg.64.
- ATP + dCDP ⇌ ADP + dCTP in the cytosol. ATP:nucleoside-diphosphate phosphatransferase (EC 2.7.4.6), encoded by peg.1139.
- H2O + H+ + dCTP → NH3 + dUTP in the cytosol. dCTP aminohydrolase (EC 3.5.4.13), encoded by peg.424.
- ATP + dUDP ⇌ ADP + dUTP in the cytosol. ATP:nucleoside-diphosphate phosphatransferase (EC 2.7.4.6), encoded by peg.1139.
- H2O + dUTP → PPi + dUMP in the cytosol. dUTP nucleotidohydrolase (EC 3.6.1.23), encoded by (peg.306) or (peg.1473).
- 5-10-Methylenetetrahydrofolate + dUMP → dTMP + Dihydrofolate in the cytosol. 5,10-Methylenetetrahydrofolate:dUMP C-methyltransferase (EC 2.1.1.45), encoded by peg.2058.
- ATP + dTMP ⇌ ADP + dTDP in the cytosol. ATP:dTMP phosphotransferase (EC 2.7.4.9), encoded by peg.1524.
- ATP + dTDP ⇌ ADP + TTP in the cytosol. ATP:nucleoside-diphosphate phosphatransferase (EC 2.7.4.6), encoded by peg.1139.
- ATP + Thymidine ⇌ ADP + dTMP in the cytosol. ATP:thymidine 5'-phosphotransferase (EC 2.7.1.21), encoded by peg.2294.
- H2O + dTMP → Phosphate + H+ + Thymidine in the cytosol. Thymidylate 5'-phosphohydrolase (EC 3.1.3.5), encoded by peg.3606.
- Phosphate + H+ + Thymidine ⇌ Thymine + deoxyribose-1-phosphate in the cytosol. Thymidine:orthophosphate deoxyribosyltransferase (EC 2.4.2.2, 2.4.2.4), encoded by peg.124.
- Phosphate + H+ + Deoxyuridine ⇌ Uracil + deoxyribose-1-phosphate in the cytosol. deoxyuridine:orthophosphate 2-deoxy-D-ribosyltransferase (EC 2.4.2.1), encoded by (peg.637) or (peg.122).
- Uracil + PRPP → PPi + UMP in the cytosol. UMP:pyrophosphate phosphoribosyltransferase (EC 2.4.2.9), encoded by peg.126.
- H2O + UMP → Phosphate + H+ + Uridine in the cytosol. Uridine 5'-monophosphate phosphohydrolase (EC 3.1.3.5), encoded by peg.3606.
- ATP + UMP ⇌ ADP + UDP in the cytosol. ATP:nucleoside-phosphate phosphotransferase (EC 2.7.4.4), encoded by peg.1399.
- Uracil + ribose-5-phosphate ⇌ H2O + Pseudouridine 5'-phosphate in the cytosol. Uracil hydro-lyase (adding D-ribose 5-phosphate) (EC 4.2.1.70), encoded by (peg.1495 and peg.2455 and peg.3858 and peg.685) or (peg.359 and peg.78).
- ATP + Deoxyuridine ⇌ ADP + dUMP in the cytosol. ATP:deoxyuridine 5'-phosphotransferase (EC 2.7.1.21), encoded by peg.2294.
- H2O + dUMP → Phosphate + H+ + Deoxyuridine in the cytosol. 5'-nucleotidase (dUMP) (EC 3.1.3.5), encoded by peg.3606.
- ATP + dUMP ⇌ ADP + dUDP in the cytosol. ATP:dTMP phosphotransferase (EC 2.7.4.4), encoded by peg.1399.
- ATP + dCMP ⇌ ADP + dCDP in the cytosol. ATP:CMP phosphotransferase (EC 2.7.4.14, 2.7.4.25), encoded by peg.3921.
- NADPH + H+ + trdox ⇌ NADP + trdrd in the cytosol. TRDR (EC 1.8.1.9), encoded by (peg.2198) or (peg.228) or (peg.1643).
- UDP + trdrd → H2O + dUDP + trdox in the cytosol. 2'-Deoxyuridine 5'-diphosphate:oxidized-thioredoxin (EC 1.17.4.1), encoded by peg.62 and peg.63 and peg.64.
- ATP + CDP ⇌ ADP + CTP in the cytosol. ATP:nucleoside-diphosphate phosphatransferase (EC 2.7.4.6), encoded by peg.1139.
- ATP + NH3 + UTP ⇌ ADP + Phosphate + CTP + 2 H+ in the cytosol. UTP:ammonia ligase(ADP-forming) (EC 6.3.4.2), encoded by (peg.1637) or (peg.5146).
- H2O + CTP + H+ → NH3 + UTP in the cytosol. CTP aminohydrolase (EC 3.5.4.13), encoded by peg.424.
- ATP + UDP ⇌ ADP + UTP in the cytosol. ATP:nucleoside-diphosphate phosphatransferase (EC 2.7.4.6), encoded by peg.1139.
- H2O + UTP → PPi + UMP in the cytosol. Uridine triphosphate pyrophosphohydrolase (EC 3.6.1.8), encoded by peg.1473.
- H2O + ATP + L-Glutamine + UTP → ADP + Phosphate + L-Glutamate + CTP + 2 H+ in the cytosol. UTP:ammonia ligase(ADP-forming) (EC 6.3.4.2), encoded by (peg.1637) or (peg.5146).
- H2O + H+ + 5-Methylcytosine → NH3 + Thymine in the cytosol. 5-Methylcytosine aminohydrolase (EC 3.5.4.1), encoded by peg.4504.
- H2O + dCMP → Phosphate + H+ + Deoxycytidine in the cytosol. 2'-Deoxycytidine 5'-monophosphate phosphohydrolase (EC 3.1.3.5), encoded by peg.3606.
- H2O + H+ + Deoxycytidine → NH3 + Deoxyuridine in the cytosol. Deoxycytidine aminohydrolase (EC 3.5.4.5), encoded by peg.121.
- H2O + S-Dihydroorotate ⇌ H+ + N-Carbamoyl-L-aspartate in the cytosol. (S)-Dihydroorotate amidohydrolase (EC 3.5.2.3), encoded by (peg.390) or (peg.1322).
- H2O + 2',3'-Cyclic CMP → 3'-CMP in the cytosol. 2',3'-Cyclic CMP 3'-nucleotidohydrolase (EC 3.1.4.16), encoded by peg.1230.
- H2O + H+ + Cytosine → NH3 + Uracil in the cytosol. Cytosine aminohydrolase (EC 3.5.4.1), encoded by peg.4504.
- H2O + 2 ATP + L-Glutamine + H2CO3 → 2 ADP + Phosphate + L-Glutamate + H+ + Carbamoylphosphate in the cytosol. Carbon-dioxide:L-glutamine amido-ligase (ADP-forming, (EC 6.3.5.5), encoded by peg.2180 and peg.2189.
- L-Aspartate + Carbamoylphosphate → Phosphate + 2 H+ + N-Carbamoyl-L-aspartate in the cytosol. Carbamoyl-phosphate:L-aspartate carbamoyltransferase (EC 2.1.3.2), encoded by peg.1323.
- H2O + Dihydrothymine ⇌ H+ + 3-Ureidoisobutyrate in the cytosol. 5,6-Dihydrothymine amidohydrolase (EC 3.5.2.2), encoded by peg.2395.
- H2O + 2 H+ + 3-Ureidoisobutyrate → CO2 + NH3 + 3-Aminoisobutanoate in the cytosol. 3-Ureidoisobutyrate amidohydrolase (EC 3.5.1.6), encoded by peg.2394.
- H2O + Hydrouracil → H+ + 3-Ureidopropanoate in the cytosol. 5,6-Dihydrouracil amidohydrolase (EC 3.5.2.2), encoded by peg.2395.
- H2O + 2 H+ + 3-Ureidopropanoate → CO2 + NH3 + beta-Alanine in the cytosol. N-Carbamoyl-beta-alanine amidohydrolase (EC 3.5.1.6), encoded by peg.2394.
- H2O + UppppU → UTP + UMP in the cytosol. P1,P4-Bis(5'-nucleosyl)-tetraphosphate nucleotidohydrolase (EC 3.6.1.17), encoded by (peg.1390) or (peg.5353) or (peg.4440).
- O2 + S-Dihydroorotate → H2O2 + Orotate in the cytosol. (S)-Dihydroorotate:oxygen oxidoreductase (EC 1.3.3.1), encoded by peg.485.
- PRPP + Orotate → PPi + Orotidylic acid in the cytosol. Orotidine-5'-phosphate:pyrophosphate phosphoribosyltransferase (EC 2.4.2.10), encoded by peg.391.
- H+ + Orotidylic acid → CO2 + UMP in the cytosol. Orotidine-5'-phosphate carboxy-lyase (EC 4.1.1.23), encoded by peg.289.
- H2O + CMP → Phosphate + H+ + Cytidine in the cytosol. Cytidine-5'-monophosphate phosphohydrolase (EC 3.1.3.5), encoded by peg.3606.
- H2O + H+ + Cytidine → NH3 + Uridine in the cytosol. Cytidine aminohydrolase (EC 3.5.4.5), encoded by peg.121.
- ITP + Cytidine ⇌ CMP + IDP in the cytosol. ITP:cytidine 5'-phosphotransferase (EC 2.7.1.48), encoded by peg.3921.

Subsystem: Pyrimidine metabolism